Path2Models BMID000000141991: Ethylbenzene degradation
Organism: Bacillus cereus (strain B4264)
1 reaction and 2 genes.
The model assigns no subsystems; reactions are grouped by the KEGG pathway of their KEGG reaction, so a group may be only a fragment of its pathway. Arrows are two-way because the pipeline did not curate directions.

- CoA + 3-oxo-3-phenylpropionyl-CoA <-> acetyl-CoA(4-) + benzoyl-CoA in the intracellular. R05506 (EC 2.3.1.-, 2.3.1.16), encoded by BCB4264_A5149 or BCB4264_A1401.

Genes: BCB4264_A5149, BCB4264_A1401